LPlantarum (Anna-cell/mimeco): coenzyme A biosynthesis III (archaea)
Organism: an organism or community that the file does not name
4 reactions and 2 genes.

reaction | equation | compartment | EC | gene rule | PMID
rxn09177_c0: (R)-4'-Phosphopantothenate:L-cysteine ligase | CTP + L-Cysteine + 4-phosphopantothenate -> PPi + 2 H+ + CMP + (R)-4'-Phosphopantothenoyl-L-cysteine | cytosol | 6.3.2.5 | WP_003640363.1 | -
rxn02341_c0: N-[(R)-4'-Phosphopantothenoyl]-L-cysteine carboxy-lyase | H+ + (R)-4'-Phosphopantothenoyl-L-cysteine -> CO2 + Phosphopantetheine | cytosol | 4.1.1.36 | WP_003640363.1 | -
rxn02175_c0: ATP:pantetheine-4'-phosphate adenylyltransferase | ATP + Phosphopantetheine <-> PPi + Dephospho-CoA | cytosol | 2.7.7.3 | WP_003644584.1 | -
rxn12512_c0: (R)-4'-Phosphopantothenate:L-cysteine ligase | ATP + L-Cysteine + 4-phosphopantothenate -> PPi + 2 H+ + AMP + (R)-4'-Phosphopantothenoyl-L-cysteine | cytosol | 6.3.2.5 | WP_003640363.1 | -

Genes: WP_003644584.1, WP_003640363.1